Pathway: Riboflavin metabolism - Devosia sp. I507
KEGG pathway dei00740
Organism: Devosia sp. I507 (Prokaryotes > Bacteria > Alphaproteobacteria > Devosia)
Derived from the reference map by orthology, which does not show that the pathway is active here.
Class: Metabolism > Metabolism of cofactors and vitamins

Riboflavin biosynthesis, plants and bacteria, GTP => riboflavin/FMN/FAD (module M00125, partly present):
Step 1: GTP => 2,5-Diamino-6-(5-phospho-D-ribosylamino)pyrimidin-4(3H)-one. GTP + 4 H2O <=> Formate + 2,5-Diamino-6-(5-phospho-D-ribosylamino)pyrimidin-4(3H)-one + 2 Orthophosphate (R00425, EC 3.5.4.25). Catalysed by 3,4-dihydroxy 2-butanone 4-phosphate synthase / GTP cyclohydrolase II: C4375_00595, C4375_11610.
Step 2: 2,5-Diamino-6-(5-phospho-D-ribosylamino)pyrimidin-4(3H)-one => 5-Amino-6-(5'-phosphoribosylamino)uracil. 2,5-Diamino-6-(5-phospho-D-ribosylamino)pyrimidin-4(3H)-one + H2O <=> 5-Amino-6-(5'-phosphoribosylamino)uracil + Ammonia (R03459, EC 3.5.4.26). Catalysed by diaminohydroxyphosphoribosylaminopyrimidine deaminase / 5-amino-6-(5-phosphoribosylamino)uracil reductase: ribD (C4375_00585), ribD (C4375_11620).
Step 3: 5-Amino-6-(5'-phosphoribosylamino)uracil => 5-Amino-6-(5'-phospho-D-ribitylamino)uracil. 5-Amino-6-(5'-phospho-D-ribitylamino)uracil + NADP+ <=> 5-Amino-6-(5'-phosphoribosylamino)uracil + NADPH + H+ (R03458, EC 1.1.1.193). Catalysed by diaminohydroxyphosphoribosylaminopyrimidine deaminase / 5-amino-6-(5-phosphoribosylamino)uracil reductase: ribD.
Step 4: 5-Amino-6-(5'-phospho-D-ribitylamino)uracil => 5-Amino-6-(1-D-ribitylamino)uracil. Reaction R07280. No gene is listed for this step.
Step 5: New starting compound: D-Ribulose 5-phosphate => L-3,4-Dihydroxybutan-2-one 4-phosphate. D-Ribulose 5-phosphate <=> L-3,4-Dihydroxybutan-2-one 4-phosphate + Formate (R07281, EC 4.1.99.12). Catalysed by 3,4-dihydroxy 2-butanone 4-phosphate synthase / GTP cyclohydrolase II: C4375_00595, C4375_11610.
Step 6: 5-Amino-6-(1-D-ribitylamino)uracil + L-3,4-Dihydroxybutan-2-one 4-phosphate => 6,7-Dimethyl-8-(D-ribityl)lumazine. 5-Amino-6-(1-D-ribitylamino)uracil + L-3,4-Dihydroxybutan-2-one 4-phosphate <=> 6,7-Dimethyl-8-(D-ribityl)lumazine + 2 H2O + Orthophosphate (R04457, EC 2.5.1.78). Catalysed by 6,7-dimethyl-8-ribityllumazine synthase: C4375_00600, C4375_11605, ribH (C4375_19250).
Step 7: 6,7-Dimethyl-8-(D-ribityl)lumazine => Riboflavin. 2 6,7-Dimethyl-8-(D-ribityl)lumazine <=> Riboflavin + 5-Amino-6-(1-D-ribitylamino)uracil (R00066, EC 2.5.1.9). Catalysed by riboflavin synthase: C4375_00590, C4375_11615.
Step 8: Riboflavin => FMN. ATP + Riboflavin <=> ADP + FMN (R00549, EC 2.7.1.26). Catalysed by riboflavin kinase / FMN adenylyltransferase: C4375_03165.
Step 9: FMN => FAD. ATP + FMN <=> Diphosphate + FAD (R00161, EC 2.7.7.2). Catalysed by riboflavin kinase / FMN adenylyltransferase: C4375_03165.

Further reactions:
Reduced FMN => Dimethylbenzimidazole. Reduced FMN + Oxygen <=> Dimethylbenzimidazole + D-Erythrose 4-phosphate + H2O (R09083, EC 1.13.11.79). Catalysed by 5,6-dimethylbenzimidazole synthase: bluB (C4375_11590).
Dimethylallyl phosphate + Reduced FMN => Prenylated FMNH2. Dimethylallyl phosphate + Reduced FMN <=> Prenylated FMNH2 + Orthophosphate (R11225, EC 2.5.1.129). Catalysed by flavin prenyltransferase: C4375_00440.
